One subsystem of MEintmetabat6647Balanced (celawson87/reverseEcology), a genome-scale metabolic model of an organism or community that the file does not name: 10 reactions and 1 gene.

reaction | equation | compartment | EC | gene rule | PMID
myristoyl-lipoteichoic acid synthesis (n=24), linked, N-acetylglucosamine substituted | Myristoyllipoteichoic acid (n=24), linked, unsubstituted + 24 UDP-N-acetylglucosamine ⇌ 24 UDP + Myristoyllipoteichoic acid (n=24), linked, N-acetyl-D-glucosamine | cytoplasm | 2.7.8.- | kb|g.236123.CDS.253 | -
anteisoheptadecanoyl-lipoteichoic acid synthesis (n=24), linked, N-acetylglucosamine substituted | 24 UDP-N-acetylglucosamine + Anteisoheptadecanoyllipoteichoic acid (n=24), linked, unsubstituted ⇌ 24 UDP + Anteisoheptadecanoyllipoteichoic acid (n=24), linked, N-acetyl-D-glucosamine | cytoplasm | 2.7.8.- | kb|g.236123.CDS.253 | -
isohexadecanoyl-lipoteichoic acid synthesis (n=24), linked, N-acetylglucosamine substituted | 24 UDP-N-acetylglucosamine + Isohexadecanoyllipoteichoic acid (n=24), linked, unsubstituted ⇌ 24 UDP + Isohexadecanoyllipoteichoic acid (n=24), linked, N-acetyl-D-glucosamine | cytoplasm | 2.7.8.- | kb|g.236123.CDS.253 | -
stearoyl-lipoteichoic acid synthesis (n=24), linked, N-acetylglucosamine substituted | 24 UDP-N-acetylglucosamine + Stearoyllipoteichoic acid (n=24), linked, unsubstituted ⇌ 24 UDP + Stearoyllipoteichoic acid (n=24), linked, N-acetyl-D-glucosamine | cytoplasm | 2.7.8.- | kb|g.236123.CDS.253 | -
palmitoyl-lipoteichoic acid synthesis (n=24), linked, N-acetylglucosamine substituted | 24 UDP-N-acetylglucosamine + Palmitoyllipoteichoic acid (n=24), linked, unsubstituted ⇌ 24 UDP + Palmitoyllipoteichoic acid (n=24), linked, N-acetyl-D-glucosamine | cytoplasm | 2.7.8.- | kb|g.236123.CDS.253 | -
isotetradecanoyl-lipoteichoic acid synthesis (n=24), linked, N-acetylglucosamine substituted | 24 UDP-N-acetylglucosamine + Isotetradecanoyllipoteichoic acid (n=24), linked, unsubstituted ⇌ 24 UDP + Isotetradecanoyllipoteichoic acid (n=24), linked, N-acetyl-D-glucosamine | cytoplasm | 2.7.8.- | kb|g.236123.CDS.253 | -
isoheptadecanoyl-lipoteichoic acid synthesis (n=24), linked, N-acetylglucosamine substituted | 24 UDP-N-acetylglucosamine + Isoheptadecanoyllipoteichoic acid (n=24), linked, unsubstituted ⇌ 24 UDP + Isoheptadecanoyllipoteichoic acid (n=24), linked, N-acetyl-D-glucosamine | cytoplasm | 2.7.8.- | kb|g.236123.CDS.253 | -
anteisopentadecanoyl-lipoteichoic acid synthesis (n=24), linked, N-acetylglucosamine substituted | 24 UDP-N-acetylglucosamine + Anteisopentadecanoyllipoteichoic acid (n=24), linked, unsubstituted ⇌ 24 UDP + Anteisopentadecanoyllipoteichoic acid (n=24), linked, N-acetyl-D-glucosamine | cytoplasm | 2.7.8.- | kb|g.236123.CDS.253 | -
UDP-N-acetylglucosamine:undecaprenylphosphate N-acetylglucosamine -1-phosphate transferase | UDP-N-acetylglucosamine + Undecaprenylphosphate ⇌ UMP + Undecaprenyl diphospho N-acetyl-glucosamine | cytoplasm | 2.7.8.33 | kb|g.236123.CDS.253 | -
isopentadecanoyl-lipoteichoic acid synthesis (n=24), linked, N-acetylglucosamine substituted | 24 UDP-N-acetylglucosamine + Isopentadecanoyllipoteichoic acid (n=24), linked, unsubstituted ⇌ 24 UDP + Isopentadecanoyllipoteichoic acid (n=24), linked, N-acetyl-D-glucosamine | cytoplasm | 2.7.8.- | kb|g.236123.CDS.253 | -

Subsystem: Teichoic and lipoteichoic acids biosynthesis|Methicillin resistance in Staphylococci|Teichuronic acid biosynthesis